Glyoxylate and dicarboxylate metabolism in Ruminococcaceae nov ERR1022442
Subsystem of AGORA2 Ruminococcaceae nov ERR1022442, a genome-scale metabolic model of Ruminococcaceae nov ERR1022442, version 2.01. It holds 3 reactions and 5 genes.

1. lacaldehyde reductase (S-propane-1,2-diol forming) (LCARS), EC 1.1.1.77
   proton + (S)-lactaldehyde + Nicotinamide adenine dinucleotide - reduced ⇌ (S)-propane-1,2-diol + Nicotinamide adenine dinucleotide  (cytosol)
   Genes: ERR1022442.contigs.RAST.CDS.189

2. Phosphoglycolate Phosphatase (PGLYCP), EC 3.1.3.18
   2-phosphonatoglycolate(3-) + Water → glycolate + hydrogenphosphate  (cytosol)
   Genes: ERR1022442.contigs.RAST.CDS.677 or ERR1022442.contigs.RAST.CDS.447

3. L(+)-tartrate dehydratase (TARTD), EC 4.2.1.32
   L-tartrate → Water + Oxaloacetate  (cytosol)
   Genes: ERR1022442.contigs.RAST.CDS.339 or ERR1022442.contigs.RAST.CDS.1956

Genes: ERR1022442.contigs.RAST.CDS.189, ERR1022442.contigs.RAST.CDS.677, ERR1022442.contigs.RAST.CDS.447, ERR1022442.contigs.RAST.CDS.339, ERR1022442.contigs.RAST.CDS.1956